Pantothenate and CoA biosynthesis in Actinoplanes sp. (strain ATCC 31044 / CBS 674.73 / SE50/110)
Subsystem of Path2Models BMID000000142393, a genome-scale metabolic model of Actinoplanes sp. (strain ATCC 31044 / CBS 674.73 / SE50/110). It holds 19 reactions and 19 genes.
The model assigns no subsystems; reactions are grouped by the KEGG pathway of their KEGG reaction, so a group may be only a fragment of its pathway. Arrows are two-way because the pipeline did not curate directions.

1. pyruvate:pyruvate acetaldehydetransferase (decarboxylating), EC 2.2.1.6, 4.1.3.18
   H(+) + 2 pyruvate ⇌ CO(2) + 2-acetyllactate  (intracellular)
   Genes: ACPL_7370 or ACPL_7371 or ACPL_7401

2. 2,3-Dihydroxy-3-methylbutanoate:NADP+ oxidoreductase (isomerizing), EC 1.1.1.86
   H(+) + 2-acetyllactate + NADPH ⇌ NADP(+) + 2,3-dihydroxy-3-methylbutanoate  (intracellular)
   Genes: ACPL_7369

3. 2,3-Dihydroxy-3-methylbutanoate hydro-lyase, EC 4.2.1.9
   2,3-dihydroxy-3-methylbutanoate ⇌ H2O + 3-methyl-2-oxobutanoate  (intracellular)
   Genes: ACPL_7373

4. L-Valine:2-oxoglutarate aminotransferase, EC 2.6.1.42, 2.6.1.6
   3-methyl-2-oxobutanoate + L-glutamate ⇌ L-valine zwitterion + 2-oxoglutarate  (intracellular)
   Genes: ACPL_7365 or ACPL_241 or ACPL_6750

5. 5,10-Methylenetetrahydrofolate:3-methyl-2-oxobutanoate hydroxymethyltransferase, EC 2.1.2.11
   (6R)-5,10-methylenetetrahydrofolate + H2O + 3-methyl-2-oxobutanoate ⇌ (6S)-5,6,7,8-tetrahydrofolate + 2-dehydropantoate  (intracellular)
   Genes: ACPL_1562

6. (R)-Pantoate:NADP+ 2-oxidoreductase, EC 1.1.1.169
   H(+) + NADPH + 2-dehydropantoate ⇌ NADP(+) + (R)-pantoate  (intracellular)
   Genes: ACPL_3147 or ACPL_6626

7. (R)-Pantoate:beta-alanine ligase (AMP-forming), EC 6.3.2.1
   H(+) + diphosphate(3-) + AMP + (R)-pantothenate ⇌ beta-alanine zwitterion + ATP + (R)-pantoate  (intracellular)
   Genes: ACPL_8064

8. L-aspartate 1-carboxy-lyase (beta-alanine-forming), EC 4.1.1.11, 4.1.1.15
   H(+) + L-aspartate(1-) ⇌ CO(2) + beta-alanine zwitterion  (intracellular)
   Genes: ACPL_4149 or ACPL_8063

9. Pantothenate amidohydrolase, EC 3.5.1.22
   H2O + (R)-pantothenate ⇌ beta-alanine zwitterion + (R)-pantoate  (intracellular)
   Genes: ACPL_8064

10. N-[(R)-4'-Phosphopantothenoyl]-L-cysteine carboxy-lyase, EC 4.1.1.36
   H(+) + N-[(R)-4-phosphonatopantothenoyl]-L-cysteinate ⇌ CO(2) + D-pantetheine 4'-phosphate  (intracellular)
   Genes: ACPL_6467

11. ATP:pantothenate 4'-phosphotransferase, EC 2.7.1.33, 2.7.1.34
   H(+) + D-pantetheine 4'-phosphate + ADP ⇌ pantetheine + ATP  (intracellular)
   Genes: ACPL_8059

12. ATP:pantetheine-4'-phosphate adenylyltransferase, EC 2.7.7.3
   H(+) + ATP + D-pantetheine 4'-phosphate ⇌ diphosphate(3-) + 3'-dephospho-CoA(2-)  (intracellular)
   Genes: ACPL_7323

13. ATP:dephospho-CoA 3'-phosphotransferase, EC 2.7.1.24
   H(+) + CoA + ADP ⇌ ATP + 3'-dephospho-CoA(2-)  (intracellular)
   Genes: ACPL_1833

14. Dephospho-CoA nucleotidohydrolase, EC 3.6.1.9
   H2O + 3'-dephospho-CoA(2-) ⇌ 2 H(+) + AMP + D-pantetheine 4'-phosphate  (intracellular)
   Genes: ACPL_7323

15. (R)-4'-Phosphopantothenate:L-cysteine ligase, EC 6.3.2.5
   H(+) + diphosphate(3-) + AMP + N-[(R)-4-phosphonatopantothenoyl]-L-cysteinate ⇌ ATP + (R)-4'-phosphopantothenate + L-cysteine zwitterion  (intracellular)
   Genes: ACPL_6467

16. (R)-4'-Phosphopantothenate:L-cysteine ligase, EC 6.3.2.5
   (R)-4'-phosphopantothenate + L-cysteine zwitterion + CTP(3-) ⇌ H(+) + diphosphate(3-) + CMP + N-[(R)-4-phosphonatopantothenoyl]-L-cysteinate  (intracellular)
   Genes: ACPL_6467

17. ATP:pantothenate 4'-phosphotransferase, EC 2.7.1.33
   H(+) + N-[(R)-4-phosphonatopantothenoyl]-L-cysteinate + ADP ⇌ ATP + N-[(R)-pantothenoyl]-L-cysteinate  (intracellular)
   Genes: ACPL_8059

18. ATP:pantothenate 4'-phosphotransferase, EC 2.7.1.33
   H(+) + (R)-4'-phosphopantothenate + ADP ⇌ ATP + (R)-pantothenate  (intracellular)
   Genes: ACPL_8059

19. CoA:apo-[acyl-carrier-protein] pantetheinephosphotransferase, EC 2.7.8.-, 2.7.8.7
   CoA + apo-[acyl-carrier protein] ⇌ adenosine 3',5'-bisphosphate + holo-[acyl-carrier protein]  (intracellular)
   Genes: ACPL_842